# Cardiolipin Biosynthesis CL(16:0/16:1(9Z)/18:3(9Z,12Z,15Z)/20:4(8Z,11Z,14Z,17Z)) (SMP0098369, PW099392)

Organism: Drosophila melanogaster
Category: Metabolite Pathway / Metabolic

## Description
Cardiolipin (CL) is an important component of the inner mitochondrial membrane where it constitutes about 20% of the total lipid composition. It is essential for the optimal function of numerous enzymes that are involved in mitochondrial energy metabolism (Wikipedia). Cardiolipin biosynthesis occurs mainly in the mitochondria, but there also exists an alternative synthesis route for CDP-diacylglycerol that takes place in the endoplasmic reticulum. This second route may supplement this pathway. All membrane-localized enzymes are coloured dark green in the image. First, dihydroxyacetone phosphate (or glycerone phosphate) from glycolysis is used by the cytosolic enzyme glycerol-3-phosphate dehydrogenase [NAD(+)] to synthesize sn-glycerol 3-phosphate. Second, the mitochondrial outer membrane enzyme glycerol-3-phosphate acyltransferase esterifies an acyl-group to the sn-1 position of sn-glycerol 3-phosphate to form 1-acyl-sn-glycerol 3-phosphate (lysophosphatidic acid or LPA). Third, the enzyme 1-acyl-sn-glycerol-3-phosphate acyltransferase converts LPA into phosphatidic acid (PA or 1,2-diacyl-sn-glycerol 3-phosphate) by esterifying an acyl-group to the sn-2 position of the glycerol backbone. PA is then transferred to the inner mitochondrial membrane to continue cardiolipin synthesis. Fourth, magnesium-dependent phosphatidate cytidylyltransferase catalyzes the conversion of PA into CDP-diacylglycerol. Fifth, CDP-diacylglycerol--glycerol-3-phosphate 3-phosphatidyltransferase synthesizes phosphatidylglycerophosphate (PGP). Sixth, phosphatidylglycerophosphatase and protein-tyrosine phosphatase dephosphorylates PGP to form phosphatidylglycerol (PG). Last, cardiolipin synthase catalyzes the synthesis of cardiolipin by transferring a phosphatidyl group from a second CDP-diacylglycerol to PG. It requires a divalent metal cation cofactor.

## Proteins
Phosphatidate cytidylyltransferase (CdsA-RA, B6IDT4); BcDNA.GH07066 (mino, Q9Y137); 1-acyl-sn-glycerol-3-phosphate acyltransferase (Agpat1, Q9VYJ4); Glycerol-3-phosphate dehydrogenase [NAD(+)], cytoplasmic (Gpdh, Q9VML0); CDP-diacylglycerol--glycerol-3-phosphate 3-phosphatidyltransferase (PL D, Q9VE36); Phosphatidylglycerophosphatase and protein-tyrosine phosphatase 1 (PTPMT1, Q9VCI6); Probable cardiolipin synthase (CMP-forming) (CLS, Q9VBN4)

## Metabolites
CDP-DG(16:0/16:1(9Z)); CDP-DG(18:3(9Z,12Z,15Z)/20:4(8Z,11Z,14Z,17Z)); CL(16:0/16:1(9Z)/18:3(9Z,12Z,15Z)/20:4(8Z,11Z,14Z,17Z)); Coenzyme A; Cytidine monophosphate; Cytidine triphosphate; Dihydroxyacetone phosphate; Glycerol 3-phosphate; Hydrogen Ion; LPA(16:0/0:0); NAD; NADH; PA(16:0/16:1(9Z)); PG(16:0/16:1(9Z)); PGP(16:0/16:1(9Z)); Palmitoleyl-CoA; Palmityl-CoA; Phosphate; Pyrophosphate; Water

## Steps
1. NADH + Dihydroxyacetone phosphate + Hydrogen Ion => NAD + Glycerol 3-phosphate; enzyme: Glycerol-3-phosphate dehydrogenase [NAD(+)], cytoplasmic (Gpdh)
2. Palmityl-CoA + Glycerol 3-phosphate => Coenzyme A + LPA(16:0/0:0); enzyme: BcDNA.GH07066 (mino)
3. LPA(16:0/0:0) + Palmitoleyl-CoA => Coenzyme A + PA(16:0/16:1(9Z)); enzyme: 1-acyl-sn-glycerol-3-phosphate acyltransferase (Agpat1)
4. Transport: PA(16:0/16:1(9Z)) [Mitochondrial Outer Membrane] => PA(16:0/16:1(9Z)) [Mitochondrial Inner Membrane]
5. Cytidine triphosphate + PA(16:0/16:1(9Z)) => CDP-DG(16:0/16:1(9Z)) + Pyrophosphate; enzyme: Phosphatidate cytidylyltransferase (CdsA-RA); EC 2.7.7.41
6. CDP-DG(16:0/16:1(9Z)) + Glycerol 3-phosphate => PGP(16:0/16:1(9Z)) + Cytidine monophosphate; enzyme: CDP-diacylglycerol--glycerol-3-phosphate 3-phosphatidyltransferase (PL D); EC 2.7.8.5
7. PGP(16:0/16:1(9Z)) + Water => PG(16:0/16:1(9Z)) + Phosphate; enzyme: Phosphatidylglycerophosphatase and protein-tyrosine phosphatase 1 (PTPMT1)
8. PG(16:0/16:1(9Z)) + CDP-DG(18:3(9Z,12Z,15Z)/20:4(8Z,11Z,14Z,17Z)) => CL(16:0/16:1(9Z)/18:3(9Z,12Z,15Z)/20:4(8Z,11Z,14Z,17Z)) + Cytidine monophosphate; enzyme: Probable cardiolipin synthase (CMP-forming) (CLS)

## Linked pathways
Glycolysis via Dihydroxyacetone phosphate

## References
PMID 21676256, PMID 22409430, PMID 21985965, PMID 10731132, PMID 12537568, PMID 12537572